AGORA2 Streptococcus mutans 5SM3: Reactions with no subsystem
Organism: Streptococcus mutans 5SM3
7 reactions and 10 genes.

1. ATP synthase (four protons for one ATP), EC 3.6.3.14
   ADP [cytosol] + 4 proton [extracellular space] + hydrogenphosphate [cytosol] -> ATP [cytosol] + Water [cytosol] + 3 proton [cytosol]
   Genes: SMU50_RS02660 and unknown gene and SMU50_RS02665 and (I6L88_RS02085 [WP_002262939.1] or SMU50_RS02650) and SMU50_RS02670 and unknown genes and SMU50_RS02655 and unknown gene
   MetaNetX MNXR81785

2. Fe2 NAD oxidoreductase
   2 Fe2+ + proton + Nicotinamide adenine dinucleotide <-> 2 Fe3+ + Nicotinamide adenine dinucleotide - reduced  (cytosol)
   Genes: SMU50_RS06985
   MetaNetX MNXR7459

3. bio1
   0.0079397 10-Formyltetrahydrofolate + 0.0079397 2-Demethylmenaquinone 8 + 0.0079397 5-Methyltetrahydrofolate + 0.0079397 acyl carrier protein + 0.0018061 Peptidoglycan polymer (n subunits) + 0.0079397 Adenosylcobalamin + 0.0018061 Anteisoheptadecanoyllipoteichoic acid (n=24), linked, unsubstituted + 0.0018061 Anteisoheptadecanoyllipoteichoic acid (n=24), linked, N-acetyl-D-glucosamine + 0.0018061 Anteisoheptadecanoyllipoteichoic acid (n=24), linked, D-alanine substituted + 0.0018061 Anteisoheptadecanoyllipoteichoic acid (n=24), linked, glucose substituted + 0.26756 L-alanine + 0.0079397 S-Adenosyl-L-methionine + 0.1934 L-arginine + 0.14833 L-asparagine + 0.14833 L-aspartate + 41.2914 ATP + 0.0079397 calcium(2+) + 0.0079397 Chloride + 0.0085871 cardiolipin (tetraoctadecanoyl, n-C18:0) + 0.0085871 cardiolipin (14-methyl-hexadecanoyl, anteiso-C17) + 0.0085871 cardiolipin (15-methyl-hexadecanoyl, iso-C17) + 0.0079397 Coenzyme A + 0.0079397 Co2+ + 0.026124 CTP + 0.0079397 Cu2+ + 0.056954 L-cysteine + 0.016986 dATP + 0.0098908 dCTP + 0.0098908 dGTP + DNA replication + 0.016986 dTTP + 0.0079397 Flavin adenine dinucleotide oxidized + 0.0079397 Fe2+ + 0.0079397 Fe3+ + 0.261 L-glutamine + 0.261 L-glutamate + 0.40933 Glycine + 0.0018061 glycerol teichoic acid (n=45), linked, unsubstituted + 0.0018061 glycerol teichoic acid (n=45), linked, D-ala substituted + 0.0018061 glycerol teichoic acid (n=45), linked, glucose substituted + 0.0079397 Reduced glutathione + 0.042403 GTP + 41.257 proton + 0.081948 L-histidine + 0.0018061 Isoheptadecanoyllipoteichoic acid (n=24), linked, unsubstituted + 0.0018061 Isoheptadecanoyllipoteichoic acid (n=24), linked, N-acetyl-D-glucosamine + 0.0018061 Isoheptadecanoyllipoteichoic acid (n=24), linked, D-alanine substituted + 0.0018061 Isoheptadecanoyllipoteichoic acid (n=24), linked, glucose substituted + 0.27043 L-isoleucine + 0.0079397 potassium + 0.34746 L-leucine + 0.3237 L-lysine + 0.1135 L-methionine + 0.0079397 magnesium + 0.0079397 Mn2+ + 0.0079397 Menaquinone 8 + 0.0079397 Nicotinamide adenine dinucleotide + 0.0079397 Nicotinamide adenine dinucleotide phosphate + 0.0085871 phosphatidylethanolamine (dioctadecanoyl, n-C18:0) + 0.0085871 Phosphatidylethanolamine (14-methyl-hexadecanoyl, anteiso-C17) + 0.0085871 Phosphatidylethanolamine (15-methyl-hexadecanoyl, iso-C17) + 0.0085871 Phosphatidylglycerol (dioctadecanoyl, n-C18:0) + 0.0085871 Phosphatidylglycerol (14-methyl-hexadecanoyl, anteiso-C17) + 0.0085871 Phosphatidylglycerol (15-methyl-hexadecanoyl, iso-C17) + 0.17619 L-phenylalanine + 0.0079397 Protoheme + 0.16103 L-proline + Protein biosynthesis + 0.0079397 Putrescine + 0.0079397 Pyridoxal 5-phosphate + 0.0079397 Ubiquinone-8 + 0.0079397 Riboflavin + RNA transcription + 0.21675 L-serine + 0.0079397 Siroheme + 0.0079397 sulfate + 0.0079397 Spermidine + 0.0018061 Stearoyllipoteichoic acid (n=24), linked, unsubstituted + 0.0018061 Stearoyllipoteichoic acid (n=24), linked, N-acetyl-D-glucosamine + 0.0018061 Stearoyllipoteichoic acid (n=24), linked, D-alanine substituted + 0.0018061 Stearoyllipoteichoic acid (n=24), linked, glucose substituted + 0.0018061 minor teichoic acid (acetylgalactosamine glucose phosphate, n=30) + 0.0079397 5,6,7,8-Tetrahydrofolate + 0.0079397 Thiamine diphosphate + 0.18684 L-threonine + 0.054496 L-tryptophan + 0.11104 L-tyrosine + 0.0018061 Undecaprenyl diphosphate + 0.028225 UTP + 0.30772 L-valine + 0.0079397 Zinc -> 0.0072242 Peptidoglycan polymer (n-1 subunits) + 41.257 ADP + 0.0079397 apoprotein + Produced biomass + 0.0079397 Cobinamide + 0.0079397 5,6-Dimethylbenzimidazole + 45.354 Water + 41.2491 hydrogenphosphate + 0.1849 Diphosphate  (cytosol)

4. flavin reductase (NAD), EC 1.5.1.36, 1.5.1.41
   proton + Nicotinamide adenine dinucleotide - reduced + Riboflavin -> Nicotinamide adenine dinucleotide + Reduced riboflavin  (cytosol)
   Genes: SMU50_RS02080
   MetaNetX MNXR82867

5. NADH dehydrogenase (menaquinone-8 & 0 protons), EC 1.6.5.3
   proton + Menaquinone 8 + Nicotinamide adenine dinucleotide - reduced -> Menaquinol 8 + Nicotinamide adenine dinucleotide  (cytosol)
   Genes: WP_032530686.1 or I6L88_RS06350 [WP_002262062.1]
   MetaNetX MNXR83428

6. NADH dehydrogenase (ubiquinone-8 ), EC 1.6.5.3
   proton + Nicotinamide adenine dinucleotide - reduced + Ubiquinone-8 -> Nicotinamide adenine dinucleotide + Ubiquinol-8  (cytosol)
   Genes: WP_032530686.1 or I6L88_RS06350 [WP_002262062.1]
   MetaNetX MNXR83430

7. NADH dehydrogenase (demethylmenaquinone-8 & 0 protons), EC 1.6.5.3
   2-Demethylmenaquinone 8 + proton + Nicotinamide adenine dinucleotide - reduced -> 2-Demethylmenaquinol 8 + Nicotinamide adenine dinucleotide  (cytosol)
   Genes: WP_032530686.1 or I6L88_RS06350 [WP_002262062.1]
   MetaNetX MNXR26765